One subsystem of SRR9205976.asm1 (Gibbons-Lab/2021_microbiome_course_data), a genome-scale metabolic model of an organism or community that the file does not name: 6 reactions and 3 genes.
The model file names no subsystems; reactions are grouped by the subsystem or pathway that their identifiers have in BiGG, VMH, KEGG or MetaCyc, so a group may be only a fragment of its pathway.

1. 2 Methylprop 2 enoyl CoA  2 Methylbut 2 enoyl CoA, EC 4.2.1.17
   Trans-2-Methylbut-2-enoyl-CoA + H2O => (S)-3-Hydroxy-2-methylbutyryl-CoA  (cytosol)

2. 3 hydroxyacyl CoA dehydrogenase  2 Methylacetoacetyl CoA, EC 1.1.1.178, 1.1.1.35
   (S)-3-Hydroxy-2-methylbutyryl-CoA + NAD+ <=> 2-Methyl-3-acetoacetyl-CoA + H+ + NADH  (cytosol)
   Genes: k141_44_57

3. 2-Methylacetyl-CoA thiolase, EC 2.3.1.16, 2.3.1.9
   2-Methyl-3-acetoacetyl-CoA + CoA => Acetyl-CoA + Propanoyl-CoA  (cytosol)

4. 2-oxoisovalerate dehydrogenase (acylating; 4-methyl-2-oxopentaoate), EC 1.2.1.25
   4-Methyl-2-oxopentanoate + CoA + NAD+ <=> CO2 + Isovaleryl-CoA + NADH  (cytosol)
   Genes: k141_49_3 or k141_60_171

5. 2-oxoisovalerate dehydrogenase (acylating; 3-methyl-2-oxobutanoate), EC 1.2.1.25
   3-Methyl-2-oxobutanoate + CoA + NAD+ => CO2 + Isobutyryl-CoA + NADH  (cytosol)
   Genes: k141_49_3 or k141_60_171

6. 2-oxoisovalerate dehydrogenase (acylating; 3-methyl-2-oxopentanoate), EC 1.2.1.25
   (S)-3-Methyl-2-oxopentanoate + CoA + NAD+ => 2-Methylbutanoyl-CoA + CO2 + NADH  (cytosol)
   Genes: k141_49_3 or k141_60_171

Subsystem: Valine, leucine and isoleucine degradation